Ascorbate and aldarate metabolism - Alteromonas macleodii Black Sea 11
KEGG pathway amk00053
Organism: Alteromonas macleodii Black Sea 11 (Prokaryotes > Bacteria > other Gammaproteobacteria > Alteromonas)
Projected from a reference pathway through KEGG orthologs, so not all of it need apply to this organism.
Class: Metabolism > Carbohydrate metabolism

[UDP-GlcA/GalA biosynthesis, UDP-Glc => UDP-GlcA => UDP-GalA (module M00999, complete in this genome)]
Step 1: UDP-glucose => UDP-glucuronate. UDP-glucose + H2O + 2 NAD+ <=> UDP-glucuronate + 2 NADH + 2 H+ (R00286, EC 1.1.1.22). Catalysed by UDPglucose 6-dehydrogenase: AMBLS11_16230.
Step 2: UDP-glucuronate <=> UDP-D-galacturonate (R01385, EC 5.1.3.6). Catalysed by UDP-glucuronate 4-epimerase: AMBLS11_13075.

[Further reactions]
D-Glucuronolactone <=> D-Glucarate. D-Glucuronolactone + NAD+ + 2 H2O <=> D-Glucarate + NADH + H+ (R02957, EC 1.2.1.3). Catalysed by aldehyde dehydrogenase (NAD+): AMBLS11_02405.
2,5-Dioxopentanoate <=> 2-Oxoglutarate. 2,5-Dioxopentanoate + NADP+ + H2O <=> 2-Oxoglutarate + NADPH + H+ (R00264, EC 1.2.1.3). Catalysed by aldehyde dehydrogenase (NAD+): AMBLS11_02405.

[Compounds on the reference map, across all species]
Pyruvate; 2-Oxoglutarate; UDP-glucose; Ascorbate; GDP-mannose; myo-Inositol; UDP-glucuronate; D-Glucuronate; D-Arabinose; D-Xylulose 5-phosphate; L-Arabinose; D-Galacturonate; 2,5-Dioxopentanoate; L-Arabinonate; D-Tagaturonate; UDP-D-galacturonate; 3-Dehydro-L-gulonate; D-Arabinono-1,4-lactone; 5-Dehydro-4-deoxy-D-glucarate; 2-Dehydro-3-deoxy-L-arabinonate; L-Gulonate; D-Glucarate; D-Arabinonate; D-Galactarate; L-Gulono-1,4-lactone; Monodehydroascorbate; L-Ribulose 5-phosphate; L-Arabinono-1,4-lactone; L-Galactono-1,4-lactone; 2-Hydroxy-3-oxopropanoate; Threonate; L-Galactose; GDP-L-galactose; D-Glucuronolactone; beta-D-Glucuronoside; 3-Dehydro-L-threonate; L-xylo-Hexulonolactone; L-Xylulose 5-phosphate; 2-Dehydro-3-deoxy-D-xylonate; 2-Dehydro-3-deoxy-D-glucarate; 1-Phospho-alpha-D-galacturonate; (4R,5S)-4,5,6-Trihydroxy-2,3-dioxohexanoate; D-Glucuronate 1-phosphate; L-Xylonate; L-Lyxonate; Dehydroascorbate; Dehydro-D-arabinono-1,4-lactone; 3-Dehydro-L-gulonate 6-phosphate; L-Gulose; L-Gulose 1-phosphate; GDP-L-gulose; beta-L-Galactose 1-phosphate; L-Galactonate; L-Ascorbate 6-phosphate; D-Galactaro-1,5-lactone; D-Galactaro-1,4-lactone; L-Galactono-1,5-lactone

[Modules complete in this genome]
UDP-GlcA/GalA biosynthesis, UDP-Glc => UDP-GlcA => UDP-GalA (M00999)

[Related pathways]
Citrate cycle (TCA cycle); Pentose and glucuronate interconversions; Fructose and mannose metabolism; Amino sugar and nucleotide sugar metabolism; Glyoxylate and dicarboxylate metabolism
